847.8 (emmamglass/ProbioticsAndWomensHealth): Cysteine and methionine metabolism
Organism: Oxalobacter formigenes
22 reactions and 27 genes.
The model file names no subsystems; reactions are grouped by the subsystem or pathway that their identifiers have in BiGG, VMH, KEGG or MetaCyc, so a group may be only a fragment of its pathway.
Identifiers like cthd:CDO33_03465 are KEGG genes, often of other species, which seem to stand in for this genome's matching genes.

1. L-Cystine L-Cysteine-Lyase (Deaminating), EC 4.4.1.1, 4.4.1.8
   L-Cystine + H2O <=> Thiocysteine + NH3 + Pyruvate  (cytosol)
   Genes: cthd:CDO33_03465 or ofo:BRW83_0664

2. 3-Mercaptopyruvate:cyanide sulfurtransferase, EC 2.8.1.2
   Mercaptopyruvate + Sulfite <=> Pyruvate + H2S2O3  (cytosol)
   Genes: frc:KX01_414

3. O3-Acetyl-L-serine acetate-lyase (adding hydrogen sulfide), EC 2.5.1.47, 2.5.1.48
   H2S2O3 + O-Acetyl-L-serine <=> S-sulfocysteine + Acetate + H+  (cytosol)
   Genes: ofo:BRW83_0513

4. Beta-cystathionase, EC 4.4.1.8
   (2R)-2-azaniumyl-4-{[(2R)-2-azaniumyl-2-carboxylatoethyl]sulfanyl}butanoate + H2O => NH3 + Pyruvate + Homocysteine  (cytosol)
   Genes: cthd:CDO33_03465 or ofo:BRW83_0664

5. 5-Methyltetrahydrofolate:L-homocysteine S-methyltransferase, EC 2.1.1.13
   5-Methyltetrahydrofolate + Homocysteine <=> L-Methionine + Tetrahydrofolate  (cytosol)
   Genes: daa:AKL17_2636 or ofo:BRW83_0305

6. Methionine Adenosyltransferase, EC 2.5.1.6
   L-Methionine + H2O + ATP => Phosphate + PPi + S-Adenosyl-L-methionine + H+  (cytosol)
   Genes: ofo:BRW83_2217

7. DNA (cytosine-5-)-methyltransferase, EC 2.1.1.37
   DNA cytosine + S-Adenosyl-L-methionine <=> DNA 5-methylcytosine + S-Adenosyl-homocysteine + H+  (cytosol)
   Genes: ank:AnaeK_3948 or cfc:CFLV_04935

8. ADENOSYLHOMOCYSTEINASE-RXN, EC 3.3.1.1
   H2O + S-Adenosyl-homocysteine <=> Homocysteine + Adenosine  (cytosol)
   Genes: ofo:BRW83_0365

9. 5-Methyltetrahydropteroyltriglutamate---Homocysteine S-Methyltransferase, EC 2.1.1.14
   Homocysteine + 5-Methyltetrahydropteroyltri-L-glutamate => L-Methionine + Tetrahydropteroyltri-L-glutamate  (cytosol)
   Genes: ofo:BRW83_1115

10. 2-keto-4-methylthiobutyrate transamination, EC 2.6.1.5, 2.6.1.57
   4-methylthio 2-oxobutyrate + L-Glutamate <=> 2-Oxoglutarate + L-Methionine  (cytosol)
   Genes: ofo:BRW83_1056

11. S-Methyl-5'-Thioadenosine:Phosphate S-Methyl-5-Thio-Alpha-D-Ribosyl-Transferase, EC 2.4.2.28
   methylthioribose-1-phosphate + Adenine => 5-Methylthioadenosine + Phosphate  (cytosol)
   Genes: thef:E1B22_09150 or ofo:BRW83_0423

12. Putrescine Aminopropyltransferase, EC 2.5.1.16
   S-Adenosylmethioninamine + Putrescine <=> Spermidine + H+ + 5-Methylthioadenosine  (cytosol)
   Genes: jaz:YQ44_25060 or ofo:BRW83_2290

13. S-Adenosylmethioninamine:Spermidine 3-Aminopropyltransferase, EC 2.5.1.16, 2.5.1.22
   Spermine + H+ + 5-Methylthioadenosine <=> Spermidine + S-Adenosylmethioninamine  (cytosol)
   Genes: jaz:YQ44_25060 or ofo:BRW83_2290

14. Homoserine O-Succinyltransferase, EC 2.3.1.46
   Succinyl-CoA + L-Homoserine => O-Succinyl-L-homoserine + CoA  (cytosol)
   Genes: ofo:BRW83_0399 or teq:TEQUI_0452

15. Acetyl-CoA:L-homoserine O-acetyltransferase, EC 2.3.1.31
   Acetyl-CoA + L-Homoserine => CoA + O-Acetyl-L-homoserine  (cytosol)
   Genes: ofo:BRW83_0399 or teq:TEQUI_0452

16. O-Acetyl-L-Homoserine:Hydrogen Sulfide S-(3-Amino-3-Carboxypropyl)Transferase, EC 2.5.1.49, 4.2.99.10
   H2S + O-Acetyl-L-homoserine => Homocysteine + Acetate  (cytosol)
   Genes: ofo:BRW83_2227 or thef:E1B22_10555

17. L-Serine hydro-lyase (deaminating), EC 4.3.1.17
   L-Serine <=> Dehydroalanine + H2O  (cytosol)
   Genes: ofo:BRW83_1118 or ofo:BRW83_1117

18. 5-Methylthio-5-deoxy-D-ribose-1-phosphate ketol-isomerase, EC 5.3.1.23
   methylthioribose-1-phosphate <=> methylthioribulose-1-phosphate  (cytosol)
   Genes: ofo:BRW83_0420

19. Serine Acetyltransferase, EC 2.3.1.30
   Acetyl-CoA + L-Serine <=> CoA + O-Acetyl-L-serine  (cytosol)
   Genes: ofo:BRW83_2164

20. Cysteine Synthase, EC 2.5.1.47, 2.5.1.65
   H2S + O-Acetyl-L-serine => Acetate + L-Cysteine  (cytosol)
   Genes: pfla:Pflav_073950 or ofo:BRW83_1718

21. L-Cysteine Hydrogen-Sulfide-Lyase (Deaminating; Pyruvate-Forming), EC 4.1.99.1, 4.4.1.1, 4.4.1.28
   H2O + L-Cysteine => NH3 + Pyruvate + H+ + H2S  (cytosol)
   Genes: cthd:CDO33_03465 or ofo:BRW83_0664

22. 2-hydroxy-3-keto-5-methylthiopentenyl-1-phosphate phophatase, EC 3.1.3.77, 3.1.3.87
   2-Hydroxy-3-keto-5-methylthiopentenyl-1-phosphate + H2O => 1,2-dihydroxy-3-keto-5-methylthiopentene + Phosphate  (cytosol)
   Genes: ofo:BRW83_0701